gapfilled_cpd11461_c0 (C-CoMP-STC/GEM-mit1002): Ubiquinone and other terpenoid-quinone biosynthesis
Organism: an organism or community that the file does not name
11 reactions and 12 genes.
The model file names no subsystems; reactions are grouped by the subsystem or pathway that their identifiers have in BiGG, VMH, KEGG or MetaCyc, so a group may be only a fragment of its pathway.

- 2-Oxoglutarate + L-Tyrosine <-> L-Glutamate + p-hydroxyphenylpyruvate in the cytosol. L-Tyrosine:2-oxoglutarate aminotransferase (EC 2.6.1.1, 2.6.1.5, 2.6.1.57), encoded by 2548 or 2073 or 2183.
- O2 + p-hydroxyphenylpyruvate -> CO2 + Homogentisate in the cytosol. 4-Hydroxyphenylpyruvate:oxygen oxidoreductase (hydroxylating,decarboxylating) (EC 1.13.11.27), encoded by 1490.
- Chorismate -> Pyruvate + 4-Hydroxybenzoate in the cytosol. chorismate pyruvate-lyase (4-hydroxybenzoate-forming) (EC 4.1.3.40), encoded by 64.
- 4-Hydroxybenzoate + Solanesyl diphosphate -> PPi + H+ + Nonaprenyl-4-hydroxybenzoate in the cytosol. solanesyl-diphosphate:4-hydroxybenzoate nonaprenyltransferase (EC 2.5.1.39), encoded by 65.
- 4-Hydroxybenzoate + Farnesylfarnesylgeraniol -> PPi + H+ + 3-Octaprenyl-4-hydroxybenzoate in the cytosol. all-trans-octaprenyl-diphosphate:4-hydroxybenzoate 3-octaprenyltransferase (EC 2.5.1.-, 2.5.1.39), encoded by 65.
- H+ + 3-Octaprenyl-4-hydroxybenzoate -> CO2 + 2-Octaprenylphenol in the cytosol. 3-octaprenyl-4-hydroxybenzoate carboxy-lyase (EC 4.1.1.-), encoded by 3497.
- NADPH + O2 + H+ + 2-Octaprenylphenol -> H2O + NADP + 2-Octaprenyl-6-hydroxyphenol in the cytosol. rxn03394 (EC 1.14.13.-), encoded by 2881.
- S-Adenosyl-L-methionine + 2-Octaprenyl-6-hydroxyphenol <-> S-Adenosyl-homocysteine + H+ + 2-Octaprenyl-6-methoxyphenol in the cytosol. S-adenosyl-L-methionine:3-(all-trans-octaprenyl)benzene-1,2-diol 2-O-methyltransferase (EC 2.1.1.222), encoded by 3656 or 2109 or 3656 or 2109.
- S-Adenosyl-L-methionine + 2-Octaprenyl-3-methyl-5-hydroxy-6-methoxy-1,4-benzoquinone <-> S-Adenosyl-homocysteine + H+ + Ubiquinone-8 in the cytosol. 3-demethylubiquinone-9 3-o-methyltransferase (EC 2.1.1.64), encoded by 3656 or 2109 or 3656 or 2109.
- NADPH + O2 + 2-Octaprenyl-6-methoxyphenol -> H2O + NADP + H+ + 2-Octaprenyl-6-methoxy-1,4-benzoquinone in the cytosol. rxn03396 (EC 1.14.13.-), encoded by 2882.
- NADPH + O2 + H+ + 2-Octaprenyl-3-methyl-6-methoxy-1,4-benzoquinone -> H2O + NADP + 2-Octaprenyl-3-methyl-5-hydroxy-6-methoxy-1,4-benzoquinone in the cytosol. 2-Octaprenyl-3-methyl-6-methoxy-1,4-benzoquinone ,NADPH2:oxygen oxidoreductase (EC 1.14.13.-), encoded by 1428.